Glyoxylate and dicarboxylate metabolism in Acinetobacter calcoaceticus NIPH 13
Subsystem of AGORA2 Acinetobacter calcoaceticus NIPH 13, a genome-scale metabolic model of Acinetobacter calcoaceticus NIPH 13, version 2.01. It holds 13 reactions and 20 genes.

- 2-Hydroxy-3-oxoadipate + Carbon dioxide <=> 2-Oxoglutarate + glyoxylate + proton in the cytosol. 2-Hydroxy-3-oxoadipate glyoxylate-lyase (carboxylating), encoded by F997_RS17985.
- Oxidized ferredoxin + 2 L-glutamate <=> 2-Oxoglutarate + Reduced ferredoxin + L-glutamine in the cytosol. glu-L[c]:ferredoxin oxidoreductase (transaminating) (EC 1.4.7.1), encoded by 1217654.3.3010_5.peg.
- glyoxylate + Water + Nicotinamide adenine dinucleotide => 2 proton + Nicotinamide adenine dinucleotide - reduced + oxalate(2-) in the cytosol. Glyoxylate Oxidase, encoded by WP_004643247.1 or F997_RS09735 or F997_RS08860 or F997_RS09605 or F997_RS15455 or F997_RS17170.
- Coenzyme A + proton + L-malate <=> Acetyl-CoA + glyoxylate + Water in the cytosol. Glyoxylate synthase, reversible (EC 2.3.3.9), encoded by 1217654.3.2499_45.peg.
- glyoxylate + proton + Nicotinamide adenine dinucleotide - reduced => glycolate + Nicotinamide adenine dinucleotide in the cytosol. Glycolate dehydrogenase (NAD) (EC 1.1.1.26), encoded by (F997_RS16335 and F997_RS16335) or F997_RS16335.
- glyoxylate + proton + Nicotinamide adenine dinucleotide phosphate - reduced => glycolate + Nicotinamide adenine dinucleotide phosphate in the cytosol. Glycolate Dehydrogenase (NADP) (EC 1.1.1.79), encoded by F997_RS16335 and F997_RS16335.
- Formamide + Water => Formate + Ammonium in the cytosol. formamidase (EC 3.5.1.49), no gene assigned.
- Formate + Nicotinamide adenine dinucleotide => Carbon dioxide + Nicotinamide adenine dinucleotide - reduced in the cytosol. Formate Dehydrogenase (EC 1.2.1.2), encoded by F997_RS18170 or F997_RS18165.
- Carbon dioxide + glycolaldehyde => proton + 3-hydroxypyruvate in the cytosol. Glycoaldehyde:CO2 ligase (EC 4.1.1.40), encoded by WP_004643019.1 or F997_RS14315 or F997_RS16745.
- 3-hydroxypyruvate <=> 2-Hydroxy-3-oxopropanoate in the cytosol. hydroxypyruvate isomerase (EC 5.3.1.22), encoded by F997_RS07035.
- 2-Hydroxy-3-oxopropanoate + proton + Nicotinamide adenine dinucleotide - reduced => D-glycerate + Nicotinamide adenine dinucleotide in the cytosol. tartronate semialdehyde reductase irreversible, encoded by F997_RS07040 or F997_RS07040.
- 2-Hydroxy-3-oxopropanoate + proton + Nicotinamide adenine dinucleotide phosphate - reduced <=> D-glycerate + Nicotinamide adenine dinucleotide phosphate in the cytosol. tartronate semialdehyde reductase, NADP (EC 1.1.1.60), encoded by F997_RS07040 or F997_RS07040.
- 2-phosphonatoglycolate(3-) + Water => glycolate + hydrogenphosphate in the cytosol. Phosphoglycolate Phosphatase (EC 3.1.3.18), encoded by WP_004640338.1 or F997_RS05545 or F997_RS08165.